One subsystem of AGORA2 Staphylococcus aureus subsp aureus 21236, a genome-scale metabolic model of Staphylococcus aureus subsp aureus 21236, version 2.01: 21 reactions and 21 genes.

1. aconitase (half-reaction A, Citrate hydro-lyase), EC 4.2.1.3
   Citrate <-> cis-Aconitate + H2O  (cytosol)
   Genes: SA21236_RS15250 and unknown gene

2. aconitase (half-reaction B, Isocitrate hydro-lyase), EC 4.2.1.3
   cis-Aconitate + H2O <-> Isocitrate  (cytosol)
   Genes: SA21236_RS15250 and unknown gene

3. isocitrate dehydrogenase NAD irreversible
   Isocitrate + NAD+ -> 2-Oxoglutarate + CO2 + NADH  (cytosol)

4. 2-oxoglutarate synthase (rev), EC 1.2.7.3
   CO2 + Reduced ferredoxin + Succinyl-CoA <-> 2-Oxoglutarate + CoA + Oxidized ferredoxin + H+  (cytosol)
   Genes: SA21236_RS12440 or SA21236_RS12445

5. 2-oxoglutarate dehydrogenase, EC 1.2.4.2
   2-Oxoglutarate + H+ + Thiamine diphosphate -> 3-Carboxy-1-hydroxypropyl-ThPP + CO2  (cytosol)
   Genes: 904739.3.2402_12.peg or 904739.3.2403_11.peg

6. 3-Carboxy-1-hydroxypropyl-ThPP:lipoamide, EC 1.2.4.2
   3-Carboxy-1-hydroxypropyl-ThPP + lipoamide <-> S-Succinyldihydrolipoamide + Thiamine diphosphate  (cytosol)
   Genes: 904739.3.2402_12.peg or 904739.3.2403_11.peg

7. Isocitrate Dehydrogenase (NADP), EC 1.1.1.42
   Isocitrate + NADP+ -> 2-Oxoglutarate + CO2 + NADPH  (cytosol)
   Genes: 904739.3.763_7.peg

8. Oxaloacetate synthase, reversible, EC 2.3.3.1, 2.3.3.3, 4.1.3.7
   Citrate + CoA + H+ <-> Acetyl-CoA + H2O + Oxaloacetate  (cytosol)
   Genes: 904739.3.764.peg

9. Malate Dehydrogenase, EC 1.1.1.299, 1.1.1.37
   L-malate + NAD+ <-> H+ + NADH + Oxaloacetate  (cytosol)
   Genes: 904739.3.164_38.peg

10. phosphoenolpyruvate carboxykinase, EC 4.1.1.49
   ATP + Oxaloacetate -> ADP + CO2 + Phosphoenolpyruvate  (cytosol)
   Genes: 904739.3.884_20.peg

11. succinate dehyrdogenase, EC 1.3.99.1
   FADH2 + Ubiquinone-8 <-> FAD + Ubiquinol-8  (cytosol)
   Genes: (SA21236_RS06750 and SA21236_RS06755) or SA21236_RS06760

12. fumarate reductase, EC 1.3.99.1
   Fumarate + Ubiquinol-8 -> Ubiquinone-8 + Succinate  (cytosol)

13. succinate dehydrogenase, EC 1.3.5.2
   FAD + Succinate <-> FADH2 + Fumarate  (cytosol)
   Genes: SA21236_RS06750 and SA21236_RS06760 and SA21236_RS06755

14. Fumarase, EC 4.2.1.2
   Fumarate + H2O <-> L-malate  (cytosol)
   Genes: 904739.3.9_36.peg

15. (S)-Malate:FAD oxidoreductase, irreversible
   FAD + L-malate -> FADH2 + Oxaloacetate  (cytosol)
   Genes: SA21236_RS11235 or SA21236_RS09480

16. Malate dehydrogenase (ubiquinone 8 as acceptor), EC 1.1.5.4
   L-malate + Ubiquinone-8 -> Oxaloacetate + Ubiquinol-8  (cytosol)
   Genes: 904739.3.1417_40.peg

17. Malate dehydrogenase (menaquinone 8 as acceptor), EC 1.1.5.4
   L-malate + Menaquinone 8 -> Menaquinol 8 + Oxaloacetate  (cytosol)
   Genes: 904739.3.1417_40.peg

18. succinate dehydrogenase (irreversible), EC 1.3.5.2
   Ubiquinone-8 + Succinate -> Fumarate + Ubiquinol-8  (cytosol)
   Genes: 904739.3.527_28.peg or 904739.3.528_27.peg or 904739.3.529_32.peg

19. succinate dehydrogenase (irreversible) (menaquinone8)
   Menaquinone 8 + Succinate -> Fumarate + Menaquinol 8  (cytosol)
   Genes: 904739.3.527_28.peg or 904739.3.528_27.peg or 904739.3.529_32.peg

20. succinyl-CoA synthetase (ADP-forming), EC 6.2.1.5
   ATP + CoA + Succinate <-> ADP + phosphate + Succinyl-CoA  (cytosol)
   Genes: 904739.3.1604_21.peg or 904739.3.1605_20.peg

21. succinyl-CoA:enzyme N6-(dihydrolipoyl)lysine S-succinyltransferase, irreversible
   dihydrolipoamide + Succinyl-CoA -> S-Succinyldihydrolipoamide + CoA  (cytosol)
   Genes: 904739.3.2402_12.peg or 904739.3.2403_11.peg

Genes: 904739.3.2402_12.peg, 904739.3.2403_11.peg, SA21236_RS15250, 904739.3.9_36.peg, 904739.3.763_7.peg, SA21236_RS11235, SA21236_RS09480, 904739.3.164_38.peg, 904739.3.1417_40.peg, 904739.3.764.peg, SA21236_RS12440, SA21236_RS12445, 904739.3.884_20.peg, SA21236_RS06750, SA21236_RS06760, SA21236_RS06755, 904739.3.527_28.peg, 904739.3.528_27.peg, 904739.3.529_32.peg, 904739.3.1604_21.peg, 904739.3.1605_20.peg

Subsystem: Citric acid cycle